One subsystem of Gut microbiome atlas model msp_0123, a genome-scale metabolic model of Prevotella sp. CAG:520 (metagenomic species pangenome msp_0123): 157 reactions.
The model file names no subsystems; reactions are grouped by the subsystem or pathway that their identifiers have in BiGG, VMH, KEGG or MetaCyc, so a group may be only a fragment of its pathway.

1. t_Cl
   Cl- [boundary] <-> Cl- [cytosol]

2. t_Sulfate
   Sulfate [boundary] <-> Sulfate [cytosol]

3. t_Cu2+
   Cu2+ [boundary] <-> Cu2+ [cytosol]

4. t_Mg
   Mg [boundary] <-> Mg [cytosol]

5. t_Ca2+
   Ca2+ [boundary] <-> Ca2+ [cytosol]

6. t_NH3
   NH3 [boundary] <-> NH3 [cytosol]

7. t_H2O
   H2O [boundary] <-> H2O [cytosol]

8. t_Biomass
   Biomass [boundary] <-> Biomass [cytosol]

9. t_Butyrate
   Butyrate [boundary] <-> Butyrate [cytosol]

10. t_D-Lactate
   D-Lactate [boundary] <-> D-Lactate [cytosol]

11. t_Ethanol
   Ethanol [boundary] <-> Ethanol [cytosol]

12. t_Formate
   Formate [boundary] <-> Formate [cytosol]

13. t_L-Lactate
   L-Lactate [boundary] <-> L-Lactate [cytosol]

14. t_Nitrite
   Nitrite [boundary] <-> Nitrite [cytosol]

15. t_Phosphate
   Phosphate [boundary] <-> Phosphate [cytosol]

16. t_Propionate
   Propionate [boundary] <-> Propionate [cytosol]

17. t_O2
   O2 [boundary] <-> O2 [cytosol]

18. t_D-Glucose
   D-Glucose [boundary] <-> D-Glucose [cytosol]

19. t_CO2
   CO2 [boundary] <-> CO2 [cytosol]

20. t_Acetate
   Acetate [boundary] <-> Acetate [cytosol]

21. t_Succinate
   Succinate [boundary] <-> Succinate [cytosol]

22. t_(S,S)-2,3-Butanediol
   (S,S)-2,3-Butanediol [boundary] <-> (S,S)-2,3-Butanediol [cytosol]

23. t_H2S
   H2S [boundary] <-> H2S [cytosol]

24. t_Fe2
   Fe2+ [boundary] <-> Fe2+ [cytosol]

25. t_fe3
   fe3 [boundary] <-> fe3 [cytosol]

26. t_Acetaldehyde
   Acetaldehyde [boundary] <-> Acetaldehyde [cytosol]

27. t_Adenosine
   Adenosine [boundary] <-> Adenosine [cytosol]

28. t_AMP
   AMP [boundary] <-> AMP [cytosol]

29. t_Amylotriose
   Amylotriose [boundary] <-> Amylotriose [cytosol]

30. t_BIOT
   BIOT [boundary] <-> BIOT [cytosol]

31. t_Choline
   Choline [boundary] <-> Choline [cytosol]

32. t_Cytidine
   Cytidine [boundary] <-> Cytidine [cytosol]

33. t_Cytosine
   Cytosine [boundary] <-> Cytosine [cytosol]

34. t_DAlanine
   D-Alanine [boundary] <-> D-Alanine [cytosol]

35. t_Deoxyadenosine
   Deoxyadenosine [boundary] <-> Deoxyadenosine [cytosol]

36. t_Deoxycytidine
   Deoxycytidine [boundary] <-> Deoxycytidine [cytosol]

37. t_Deoxyguanosine
   Deoxyguanosine [boundary] <-> Deoxyguanosine [cytosol]

38. t_Deoxyinosine
   Deoxyinosine [boundary] <-> Deoxyinosine [cytosol]

39. t_Deoxyuridine
   Deoxyuridine [boundary] <-> Deoxyuridine [cytosol]

40. t_DRibose
   D-Ribose [boundary] <-> D-Ribose [cytosol]

41. t_DSerine
   D-Serine [boundary] <-> D-Serine [cytosol]

42. t_GLUM
   GLUM [boundary] <-> GLUM [cytosol]

43. t_Glycerol
   Glycerol [boundary] <-> Glycerol [cytosol]

44. t_GSH
   GSH [boundary] <-> GSH [cytosol]

45. t_Guanine
   Guanine [boundary] <-> Guanine [cytosol]

46. t_H2S2O3
   H2S2O3 [boundary] <-> H2S2O3 [cytosol]

47. t_Heme
   Heme [boundary] <-> Heme [cytosol]

48. t_Homocysteine
   Homocysteine [boundary] <-> Homocysteine [cytosol]

49. t_HYXN
   HYXN [boundary] <-> HYXN [cytosol]

50. t_Inosine
   Inosine [boundary] <-> Inosine [cytosol]

51. t_LACT
   LACT [boundary] <-> LACT [cytosol]

52. t_LAlanine
   L-Alanine [boundary] <-> L-Alanine [cytosol]

53. t_LArabinose
   L-Arabinose [boundary] <-> L-Arabinose [cytosol]

54. t_LArginine
   L-Arginine [boundary] <-> L-Arginine [cytosol]

55. t_LAsparagine
   L-Asparagine [boundary] <-> L-Asparagine [cytosol]

56. t_LAspartate
   L-Aspartate [boundary] <-> L-Aspartate [cytosol]

57. t_LCysteine
   L-Cysteine [boundary] <-> L-Cysteine [cytosol]

58. t_LGlutamate
   L-Glutamate [boundary] <-> L-Glutamate [cytosol]

59. t_LGlutamine
   L-Glutamine [boundary] <-> L-Glutamine [cytosol]

60. t_LHistidine
   L-Histidine [boundary] <-> L-Histidine [cytosol]

61. t_LInositol
   L-Inositol [boundary] <-> L-Inositol [cytosol]

62. t_LIsoleucine
   L-Isoleucine [boundary] <-> L-Isoleucine [cytosol]

63. t_LLeucine
   L-Leucine [boundary] <-> L-Leucine [cytosol]

64. t_LLysine
   L-Lysine [boundary] <-> L-Lysine [cytosol]

65. t_LMethionine
   L-Methionine [boundary] <-> L-Methionine [cytosol]

66. t_LPhenylalanine
   L-Phenylalanine [boundary] <-> L-Phenylalanine [cytosol]

67. t_LThreonine
   L-Threonine [boundary] <-> L-Threonine [cytosol]

68. t_LTryptophan
   L-Tryptophan [boundary] <-> L-Tryptophan [cytosol]

69. t_LTyrosine
   L-Tyrosine [boundary] <-> L-Tyrosine [cytosol]

70. t_LValine
   L-Valine [boundary] <-> L-Valine [cytosol]

71. t_Maltose
   Maltose [boundary] <-> Maltose [cytosol]

72. t_Niacin
   Niacin [boundary] <-> Niacin [cytosol]

73. t_PPi
   PPi [boundary] <-> PPi [cytosol]

74. t_Pyridoxol
   Pyridoxol [boundary] <-> Pyridoxol [cytosol]

75. t_XAN
   XAN [boundary] <-> XAN [cytosol]

76. t_(R)3Hydroxybutanoate
   (R)-3-Hydroxybutanoate [boundary] <-> (R)-3-Hydroxybutanoate [cytosol]

77. t_5Deoxyadenosine
   5'-Deoxyadenosine [boundary] <-> 5'-Deoxyadenosine [cytosol]

78. t_Acetoacetate
   Acetoacetate [boundary] <-> Acetoacetate [cytosol]

79. t_Calomide
   Calomide [boundary] <-> Calomide [cytosol]

80. t_Cbl
   Cbl [boundary] <-> Cbl [cytosol]

81. t_Citrate
   Citrate [boundary] <-> Citrate [cytosol]

82. t_CysGly
   Cys-Gly [boundary] <-> Cys-Gly [cytosol]

83. t_Glycine
   Glycine [boundary] <-> Glycine [cytosol]

84. t_Glycolaldehyde
   Glycolaldehyde [boundary] <-> Glycolaldehyde [cytosol]

85. t_LProline
   L-Proline [boundary] <-> L-Proline [cytosol]

86. t_Maltohexaose
   Maltohexaose [boundary] <-> Maltohexaose [cytosol]

87. t_Methanol
   Methanol [boundary] <-> Methanol [cytosol]

88. t_NAcetylDglucosamine
   N-Acetyl-D-glucosamine [boundary] <-> N-Acetyl-D-glucosamine [cytosol]

89. t_Putrescine
   Putrescine [boundary] <-> Putrescine [cytosol]

90. t_Pyridoxal
   Pyridoxal [boundary] <-> Pyridoxal [cytosol]

91. t_Riboflavin
   Riboflavin [boundary] <-> Riboflavin [cytosol]

92. t_Sorbitol
   Sorbitol [boundary] <-> Sorbitol [cytosol]

93. t_Spermidine
   Spermidine [boundary] <-> Spermidine [cytosol]

94. t_Sucrose
   Sucrose [boundary] <-> Sucrose [cytosol]

95. t_Taurine
   Taurine [boundary] <-> Taurine [cytosol]

96. t_Thiamin
   Thiamin [boundary] <-> Thiamin [cytosol]

97. t_Thymidine
   Thymidine [boundary] <-> Thymidine [cytosol]

98. t_Thyminose
   Thyminose [boundary] <-> Thyminose [cytosol]

99. t_TRHL
   TRHL [boundary] <-> TRHL [cytosol]

100. t_Uracil
   Uracil [boundary] <-> Uracil [cytosol]

101. t_Uridine
   Uridine [boundary] <-> Uridine [cytosol]

102. t_Mn2+
   Mn2+ [boundary] <-> Mn2+ [cytosol]

103. t_Formaldehyde
   Formaldehyde [boundary] <-> Formaldehyde [cytosol]

104. t_Fumarate
   Fumarate [boundary] <-> Fumarate [cytosol]

105. t_Oxidized glutathione
   Oxidized glutathione [boundary] <-> Oxidized glutathione [cytosol]

106. t_Adenine
   Adenine [boundary] <-> Adenine [cytosol]

107. t_Nicotinamide
   Nicotinamide [boundary] <-> Nicotinamide [cytosol]

108. t_Co2+
   Co2+ [boundary] <-> Co2+ [cytosol]

109. t_D-Glutamate
   D-Glutamate [boundary] <-> D-Glutamate [cytosol]

110. t_Chorismate
   Chorismate [boundary] <-> Chorismate [cytosol]

111. t_Folate
   Folate [boundary] <-> Folate [cytosol]

112. t_N-Acetyl-D-mannosamine
   N-Acetyl-D-mannosamine [boundary] <-> N-Acetyl-D-mannosamine [cytosol]

113. t_Siroheme
   Siroheme [boundary] <-> Siroheme [cytosol]

114. t_Menaquinone 7
   Menaquinone 7 [boundary] <-> Menaquinone 7 [cytosol]

115. NADH dehydrogenase (menaquinone-7 & 4 protons), EC 1.6.5.3
   NADH [cytosol] + 5 H+ [cytosol] + Menaquinone 7 [cytosol] -> NAD [cytosol] + mql7 [cytosol] + 4 H+ [extracellularC]

116. NADH dehydrogenase (Menaquinone 7 & 2 protons)
   NADH [cytosol] + 3 H+ [cytosol] + Menaquinone 7 [cytosol] -> NAD [cytosol] + mql7 [cytosol] + 2 H+ [extracellularC]

117. t_2-Demethylmenaquinone 8
   2-Demethylmenaquinone 8 [boundary] <-> 2-Demethylmenaquinone 8 [cytosol]

118. NADH dehydrogenase (demethylmenaquinone-8 & 3 protons) (periplasm), EC 1.6.5.3
   NADH [cytosol] + 2-Demethylmenaquinone 8 [cytosol] + H+ [extracellularC] -> NAD [cytosol] + 2-Demethylmenaquinol 8 [cytosol]

119. NADH dehydrogenase (demethylmenaquinone-8 & 2.8 protons), EC 1.6.5.3
   NADH [cytosol] + 3.8 H+ [cytosol] + 2-Demethylmenaquinone 8 [cytosol] -> NAD [cytosol] + 2-Demethylmenaquinol 8 [cytosol] + 2.8 H+ [extracellularC]

120. t_Menaquinone 8
   Menaquinone 8 [boundary] <-> Menaquinone 8 [cytosol]

121. NADH dehydrogenase (menaquinone-8 & 3 protons) (periplasm), EC 1.6.5.3
   NADH [cytosol] + 4 H+ [cytosol] + Menaquinone 8 [cytosol] -> NAD [cytosol] + Menaquinol 8 [cytosol] + 3 H+ [extracellularC]

122. NADH dehydrogenase (menaquinone-8 & 2 protons), EC 1.6.5.3
   NADH [cytosol] + 3 H+ [cytosol] + Menaquinone 8 [cytosol] -> NAD [cytosol] + Menaquinol 8 [cytosol] + 2 H+ [extracellularC]

123. t_Ubiquinone-8
   Ubiquinone-8 [boundary] <-> Ubiquinone-8 [cytosol]

124. t_2-Oxobutyrate
   2-Oxobutyrate [boundary] <-> 2-Oxobutyrate [cytosol]

125. t_3MOP
   3MOP [boundary] <-> 3MOP [cytosol]

126. t_ABEE
   ABEE [boundary] <-> ABEE [cytosol]

127. t_Neu5Ac
   Neu5Ac [boundary] <-> Neu5Ac [cytosol]

128. t_Glycerol-3-phosphate
   Glycerol-3-phosphate [boundary] <-> Glycerol-3-phosphate [cytosol]

129. t_H+
   H+ [boundary] <-> H+ [cytosol]

130. t_Nicotinamide ribonucleotide
   Nicotinamide ribonucleotide [boundary] <-> Nicotinamide ribonucleotide [cytosol]

131. t_PAN
   PAN [boundary] <-> PAN [cytosol]

132. t_Pyridoxal phosphate
   Pyridoxal phosphate [boundary] <-> Pyridoxal phosphate [cytosol]

133. t_Zn2+
   Zn2+ [boundary] <-> Zn2+ [cytosol]

134. t_1,2-Diacyl-sn-glycerol dioctadecanoyl
   1,2-Diacyl-sn-glycerol dioctadecanoyl [boundary] <-> 1,2-Diacyl-sn-glycerol dioctadecanoyl [cytosol]

135. t_meso-2,6-Diaminopimelate
   meso-2,6-Diaminopimelate [boundary] <-> meso-2,6-Diaminopimelate [cytosol]

136. t_L-Serine
   L-Serine [boundary] <-> L-Serine [cytosol]

137. t_D-Fructose
   D-Fructose [boundary] <-> D-Fructose [cytosol]

138. t_D-Mannose
   D-Mannose [boundary] <-> D-Mannose [cytosol]

139. t_Cholesterol
   Cholesterol [boundary] <-> Cholesterol [cytosol]

140. t_D-Mannitol
   D-Mannitol [boundary] <-> D-Mannitol [cytosol]

141. t_L-Rhamnose
   L-Rhamnose [boundary] <-> L-Rhamnose [cytosol]

142. t_beta D-Galactose
   beta D-Galactose [boundary] <-> beta D-Galactose [cytosol]

143. t_L-Fucose
   L-Fucose [boundary] <-> L-Fucose [cytosol]

144. t_Arabinan
   Arabinan [boundary] <-> Arabinan [cytosol]

145. t_Starch
   Starch [boundary] <-> Starch [cytosol]

146. t_octanoate
   octanoate [boundary] <-> octanoate [cytosol]

147. t_Melibiose
   Melibiose [boundary] <-> Melibiose [cytosol]

148. t_Amylose
   Amylose [boundary] <-> Amylose [cytosol]

149. t_Raffinose_Melitose
   Melitose [boundary] <-> Melitose [cytosol]

150. t_Isovaleric_acid
   Isovaleric acid [boundary] <-> Isovaleric acid [cytosol]

151. t_H2O2
   H2O2 [boundary] <-> H2O2 [cytosol]

152. NADH dehydrogenase (ubiquinone-8 & 3 protons) (periplasm), EC 1.6.5.3
   NADH [cytosol] + 4 H+ [cytosol] + Ubiquinone-8 [cytosol] -> NAD [cytosol] + Ubiquinol-8 [cytosol] + 3 H+ [extracellularC]

153. NADH:ubiquinone oxidoreductase, EC 1.6.5.3, 1.6.99.3
   QH2 [cytosol] -> Q [cytosol] + 2 H+ [extracellularC]

154. NADH dehydrogenase (ubiquinone-8 & 4 protons), EC 1.6.5.3
   NADH [cytosol] + 5 H+ [cytosol] + Ubiquinone-8 [cytosol] -> NAD [cytosol] + Ubiquinol-8 [cytosol] + 4 H+ [extracellularC]

155. NADH dehydrogenase (methylmenaquinone-7 & 4 protons), EC 1.6.5.3
   NADH [cytosol] + 5 H+ [cytosol] + methylmenaquinone 7 [cytosol] -> NAD [cytosol] + methymenaquinol 7 [cytosol] + 4 H+ [extracellularC]

156. NADH dehydrogenase (ubiquinone-8 & 3.5 protons), EC 1.6.5.3
   NADH [cytosol] + 4.5 H+ [cytosol] + Ubiquinone-8 [cytosol] -> NAD [cytosol] + Ubiquinol-8 [cytosol] + 3.5 H+ [extracellularC]

157. t_Sulfite
   Sulfite [boundary] <-> Sulfite [cytosol]

Subsystem: Transport